One subsystem of Path2Models BMID000000142665, a genome-scale metabolic model of Escherichia coli (strain 'clone D i14'): 6 reactions and 3 genes.
The model assigns no subsystems; reactions are grouped by the KEGG pathway of their KEGG reaction, so a group may be only a fragment of its pathway. Arrows are two-way because the pipeline did not curate directions.

reaction | equation | compartment | EC | gene rule | PMID
R07771 | AMP + a [lipoyl-carrier protein] N6-lipoyl-L-lysine <=> lipoyl-AMP(1-) + apoprotein | intracellular | 2.7.7.63 | i14_4983 | -
ATP:lipoate adenylyltransferase | H(+) + lipoate + ATP <=> diphosphate(3-) + lipoyl-AMP(1-) | intracellular | 2.7.7.63 | i14_4983 | -
lipoyl-[acp]:protein N6-lipoyltransferase | holo-[acyl-carrier protein] + a [lipoyl-carrier protein] N6-lipoyl-L-lysine <=> Lipoyl-[acp] + apoprotein | intracellular | 2.3.1.181 | i14_0688 | -
octanoyl-[acp]:sulfur sulfurtransferase | 2 5'-deoxyadenosine + 2 L-methionine zwitterion + Lipoyl-[acp] <=> 2 S-adenosyl-L-methionine + 2 a sulfur acceptor + octanoyl-[acyl-carrier protein] | intracellular | 2.8.1.8 | i14_0686 | -
protein N6-(octanoyl)lysine:sulfur sulfurtransferase | 2 5'-deoxyadenosine + 2 L-methionine zwitterion + a [lipoyl-carrier protein] N6-lipoyl-L-lysine <=> 2 S-adenosyl-L-methionine + Protein N6-(octanoyl)lysine + 2 a sulfur acceptor | intracellular | 2.8.1.8 | i14_0686 | -
octanoyl-[acp]:protein N6-octanoyltransferase | apoprotein + octanoyl-[acyl-carrier protein] <=> Protein N6-(octanoyl)lysine + holo-[acyl-carrier protein] | intracellular | 2.3.1.181 | i14_0688 | -

Subsystem: Lipoic acid metabolism